Xylan Metabolism in an organism or community that the file does not name
Subsystem of SRR9220433.asm1 (Gibbons-Lab/2021_microbiome_course_data), a genome-scale metabolic model of an organism or community that the file does not name. It holds 4 reactions and 1 gene.
The model file names no subsystems; reactions are grouped by the subsystem or pathway that their identifiers have in BiGG, VMH, KEGG or MetaCyc, so a group may be only a fragment of its pathway.

reaction | equation | compartment | EC | gene rule | PMID
Alpha-glucuronidase, de-branching xylan | H2O + Xylan (4 backbone units, 1 glcur side chain) <=> D-Glucuronate + Xylotetraose | cytosol | - | - | -
Exo-xylosidase | 3 H2O + Xylotetraose <=> 4 D-Xylose | cytosol | - | k141_34_119 | -
Exo-xylosidase | 2 H2O + Xylotriose <=> 3 D-Xylose | cytosol | - | k141_34_119 | -
Exo-xylosidase | H2O + Xylobiose <=> 2 D-Xylose | cytosol | - | k141_34_119 | -